Purine metabolism in Gardnerella vaginalis
Subsystem of 2702.452 (emmamglass/bacterialvaginosis_interactions), a genome-scale metabolic model of Gardnerella vaginalis. It holds 61 reactions and 57 genes.
The model file names no subsystems; reactions are grouped by the subsystem or pathway that their identifiers have in BiGG, VMH, KEGG or MetaCyc, so a group may be only a fragment of its pathway.
The model names genes by KEGG entries, such as mev:Metev_0772. These are probably homologs, not this organism's own genes.

1. 2'-Deoxyguanosine 5'-diphosphate:oxidized-thioredoxin (rxn30429_c), EC 1.17.4.1
   GDP + trdrd ⇌ dGDP + H2O + trdox  (cytosol)
   Genes: mev:Metev_0772 or jpo:G7058_09485 or gvg:HMPREF0421_21333 or gvg:HMPREF0421_21332

2. dATP:pyruvate O2-phosphotransferase (rxn35430_c), EC 2.7.1.40
   Phosphoenolpyruvate + H+ + dGDP ⇌ dGTP + Pyruvate  (cytosol)
   Genes: gvh:HMPREF9231_0596

3. GTP:pyruvate 2-O-phosphotransferase (rxn35442_c), EC 2.7.1.40
   Phosphoenolpyruvate + GDP + H+ ⇌ Pyruvate + GTP  (cytosol)
   Genes: gvh:HMPREF9231_0596

4. dATP:pyruvate 2-O-phosphotransferase (rxn35439_c), EC 2.7.1.40
   Phosphoenolpyruvate + H+ + dADP ⇌ dATP + Pyruvate  (cytosol)
   Genes: gvh:HMPREF9231_0596

5. 2'-Deoxyguanosine 5'-triphosphate diphosphohydrolase (rxn32974_c), EC 3.6.1.-, 3.6.1.19
   H2O + dGTP → dGMP + PPi + 2 H+  (cytosol)
   Genes: cst:CLOST_0588 or gvh:HMPREF9231_1158

6. Dgmp Phosphotransferase (rxn32939_c), EC 2.7.4.12, 2.7.4.8
   ATP + H+ + dGMP ⇌ ADP + dGDP  (cytosol)
   Genes: gvg:HMPREF0421_20760

7. 2'-Deoxyguanosine 5'-monophosphate phosphohydrolase (rxn32378_c), EC 3.1.3.5
   H2O + dGMP → Phosphate + Deoxyguanosine  (cytosol)
   Genes: bih:BIP78_1623

8. dGTP triphosphohydrolase (rxn01352_c), EC 3.1.5.1
   H2O + dGTP ⇌ Deoxyguanosine + Triphosphate + H+  (cytosol)
   Genes: gvg:HMPREF0421_20910

9. 2'-Deoxyadenosine 5'-diphosphate:oxidized-thioredoxin (rxn30428_c), EC 1.17.4.1
   ADP + trdrd ⇌ dADP + H2O + trdox  (cytosol)
   Genes: mev:Metev_0772 or jpo:G7058_09485 or gvg:HMPREF0421_21333 or gvg:HMPREF0421_21332

10. Atp:Damp Phosphotransferase (rxn32473_c), EC 2.7.4.11, 2.7.4.3
   dAMP + ATP + H+ ⇌ ADP + dADP  (cytosol)
   Genes: gva:HMPREF0424_0272

11. Adenylate Cyclase, Nucleus (rxn35429_c), EC 4.6.1.1
   ATP → cAMP + PPi + H+  (cytosol)
   Genes: arp:NIES39_A07050 or ter:Tery_3412 or lfs:HFV01_24045 or aba:Acid345_2395

12. Guanylate Cyclase, Nucleus (rxn35443_c), EC 4.6.1.1, 4.6.1.2
   GTP → cGMP + PPi + H+  (cytosol)
   Genes: arp:NIES39_A07050 or ter:Tery_3412 or lfs:HFV01_24045 or aba:Acid345_2395

13. 2'-Deoxyinosine-5'-triphosphate pyrophosphohydrolase (rxn02518_c), EC 3.6.1.-, 3.6.1.19
   dITP + H2O → dIMP + PPi + 2 H+  (cytosol)
   Genes: cst:CLOST_0588 or gvh:HMPREF9231_1158

14. GTP diphosphohydrolase (diphosphate-forming) (rxn33568_c), EC 3.6.1.19, 3.6.1.8
   H2O + GTP → GMP + PPi + 2 H+  (cytosol)
   Genes: cst:CLOST_0588 or gvh:HMPREF9231_1158

15. Guanylate Kinase (rxn32176_c), EC 2.7.4.8
   ATP + H+ + GMP ⇌ ADP + GDP  (cytosol)
   Genes: gvg:HMPREF0421_20760

16. 5'-AMP nucleotidase (rxn30908_c), EC 3.1.3.5
   H2O + GMP ⇌ Phosphate + Guanosine  (cytosol)
   Genes: bih:BIP78_1623

17. Guanosine ribohydrolase (rxn15229_c), EC 3.2.2.1
   Guanosine + H2O ⇌ Guanine + beta-D-Ribofuranose  (cytosol)
   Genes: gva:HMPREF0424_1044 or gva:HMPREF0424_0577 or gvh:HMPREF9231_1032 or gvg:HMPREF0421_21146 or bbv:HMPREF9228_1466

18. Diphosphate 5-Phospho-Alpha-D-Ribosyltransferase (rxn32386_c), EC 2.4.2.22, 2.4.2.7, 2.4.2.8
   PRPP + Guanine → PPi + H+ + GMP  (cytosol)
   Genes: syf:Synpcc7942_2454 or psl:Psta_3613 or gvg:HMPREF0421_20854 or gvh:HMPREF9231_0433 or gvg:HMPREF0421_20441

19. Inosinase (rxn37600_c), EC 3.2.2.1, 3.2.2.2
   Inosine + H2O ⇌ HYXN + beta-D-Ribofuranose  (cytosol)
   Genes: gva:HMPREF0424_1044 or gva:HMPREF0424_0577 or gvh:HMPREF9231_1032 or gvg:HMPREF0421_21146 or bbv:HMPREF9228_1466

20. Hypoxanthine Phosphoribosyltransferase (rxn32969_c), EC 2.4.2.8
   PRPP + HYXN → PPi + H+ + IMP  (cytosol)
   Genes: gvg:HMPREF0421_20441

21. ADENYLOSUCCINATE-SYNTHASE-RXN (rxn27686_c), EC 6.3.4.4
   GTP + L-Aspartate + IMP → Adenylosuccinate + Phosphate + GDP + 2 H+  (cytosol)
   Genes: gvh:HMPREF9231_1337

22. 6-N-(1,2-dicarboxyethyl)AMP AMP-lyase (rxn27708_c), EC 4.3.2.2
   Adenylosuccinate ⇌ AMP + Fumarate  (cytosol)
   Genes: gvh:HMPREF9231_0908

23. 6-N-(1,2-Dicarboxyethyl)Amp Amp-Lyase (rxn35698_c), EC 4.3.2.2
   SAICAR ⇌ Fumarate + AICAR  (cytosol)
   Genes: gvh:HMPREF9231_0908

24. 10-Formyltetrahydrofolate:5'-phosphoribosyl-5-amino-4- (rxn27692_c), EC 2.1.2.3
   AICAR + 10-Formyltetrahydrofolate ⇌ FAICAR + Tetrahydrofolate  (cytosol)
   Genes: gvh:HMPREF9231_0718

25. Phosphoribosylglycinamide Formyltransferase (rxn32750_c), EC 2.1.2.2
   10-Formyltetrahydrofolate + GAR ⇌ H+ + Tetrahydrofolate + N-Formyl-GAR  (cytosol)
   Genes: gvg:HMPREF0421_20872

26. Phosphoribosylformylglycinamidine Synthase (rxn32174_c), EC 6.3.5.3
   N-Formyl-GAR + H2O + ATP + L-Glutamine → 5'-Phosphoribosylformylglycinamidine + ADP + Phosphate + L-Glutamate + H+  (cytosol)
   Genes: gvh:HMPREF9231_0694

27. Phosphoribosylformylglycinamidine Cyclo-Ligase (rxn32851_c), EC 6.3.3.1
   ATP + 5'-Phosphoribosylformylglycinamidine ⇌ AIR + ADP + Phosphate + H+  (cytosol)
   Genes: erm:EYR00_11420 or gva:HMPREF0424_1033 or clt:CM240_2724

28. 5-Amino-1-(5-Phospho-D-Ribosyl)Imidazole:Carbon-Dioxide Ligase (Adp-Forming) (rxn05114_c), EC 6.3.4.18
   ATP + H2CO3 + AIR → 5-phosphoribosyl-5-carboxyaminoimidazole + ADP + Phosphate + 2 H+  (cytosol)
   Genes: gvg:HMPREF0421_20882

29. IMP 1,2-hydrolase (decyclizing) (rxn30710_c), EC 2.1.2.3, 3.5.4.10
   FAICAR → H2O + IMP  (cytosol)
   Genes: gvh:HMPREF9231_0718

30. IMP dehydrogenase (rxn27944_c), EC 1.1.1.205
   H2O + NAD + IMP ⇌ NADH + H+ + XMP  (cytosol)
   Genes: gvg:HMPREF0421_20943 or gvh:HMPREF9231_0768

31. Gmp Synthetase (rxn27919_c), EC 6.3.4.1, 6.3.5.2
   ATP + NH3 + XMP → PPi + AMP + 3 H+ + GMP  (cytosol)
   Genes: gvh:HMPREF9231_0973

32. GMP synthase (rxn38134_c), EC 6.3.5.2
   H2O + ATP + L-Glutamine + XMP → PPi + AMP + L-Glutamate + 3 H+ + GMP  (cytosol)
   Genes: gvh:HMPREF9231_0973

33. Xanthosine 5'-Phosphate Phosphohydrolase (rxn33762_c), EC 3.1.3.5
   H2O + XMP → Phosphate + Xanthosine  (cytosol)
   Genes: bih:BIP78_1623

34. RXN0-363 (rxn32246_c), EC 3.2.2.1, 3.2.2.8
   Xanthosine + H2O ⇌ D-Ribose + XAN  (cytosol)
   Genes: gva:HMPREF0424_1044 or gva:HMPREF0424_0577 or gvh:HMPREF9231_1032 or gvg:HMPREF0421_21146 or bbv:HMPREF9228_1466

35. Xmp:Pyrophosphate Phosphoribosyltransferase (rxn33365_c), EC 2.4.2.22, 2.4.2.8
   PRPP + XAN → PPi + H+ + XMP  (cytosol)
   Genes: gvh:HMPREF9231_0433 or gvg:HMPREF0421_20441

36. 5'-AMP nucleotidase (rxn30907_c), EC 3.1.3.5, 3.1.3.99
   H2O + IMP ⇌ Phosphate + Inosine  (cytosol)
   Genes: bih:BIP78_1623

37. N-Ribosyladenine Ribohydrolase (rxn37586_c), EC 3.2.2.1, 3.2.2.7
   Adenosine + H2O ⇌ Adenine + beta-D-Ribofuranose  (cytosol)
   Genes: gva:HMPREF0424_1044 or gva:HMPREF0424_0577 or gvh:HMPREF9231_1032 or gvg:HMPREF0421_21146 or bbv:HMPREF9228_1466

38. ADENPRIBOSYLTRAN-RXN (rxn38024_c), EC 2.4.2.7, 2.4.2.8
   PRPP + Adenine → PPi + AMP + H+  (cytosol)
   Genes: syf:Synpcc7942_2454 or psl:Psta_3613 or gvg:HMPREF0421_20854 or gvg:HMPREF0421_20441

39. Amp Phosphoribohydrolase (rxn15018_c), EC 3.2.2.4
   H2O + AMP ⇌ alpha-D-Ribose 5-phosphate + Adenine  (cytosol)
   Genes: prag:EKN56_03970

40. Inosine 5'-triphosphate pyrophosphohydrolase (rxn32148_c), EC 3.6.1.-, 3.6.1.19, 3.6.1.8
   ITP + H2O → IMP + PPi + 2 H+  (cytosol)
   Genes: cst:CLOST_0588 or gvh:HMPREF9231_1158

41. P1,P4-Bis(5'-nucleosyl)-tetraphosphate nucleotidohydrolase (rxn02020_c), EC 3.6.1.17
   XppppX + H2O → H+ + XMP + XTP  (cytosol)
   Genes: pas:Pars_2202

42. XTP pyrophosphohydrolase (rxn01962_c), EC 3.6.1.-, 3.6.1.19, 3.6.1.66
   XTP + H2O → XMP + PPi + 2 H+  (cytosol)
   Genes: cst:CLOST_0588 or gvh:HMPREF9231_1158

43. Bis(5'-Nucleosyl)-Tetraphosphatase (Asymmetrical) (rxn32324_c), EC 3.6.1.17
   GppppG + H2O → GTP + H+ + GMP  (cytosol)
   Genes: pas:Pars_2202

44. Sulfate Adenylyltransferase (rxn33490_c), EC 2.7.7.4
   APS + PPi → Sulfate + ATP  (cytosol)
   Genes: pmob:HG718_01310 or rpe:RPE_1761 or gak:X907_0578 or abq:ABAZ39_06030 or azt:TSH58p_03810

45. Adenylylsulfate Kinase (rxn27688_c), EC 2.7.1.25
   ATP + APS ⇌ 3-phosphoadenylylsulfate + ADP + H+  (cytosol)
   Genes: pmob:HG718_01310 or rpe:RPE_1761 or gak:X907_0578 or abq:ABAZ39_06030 or azt:TSH58p_03810

46. 5-carboxyamino-1-(5-phospho-D-ribosyl)imidazole carboxymutase (rxn05115_c), EC 5.4.99.18
   5'-Phosphoribosyl-4-carboxy-5-aminoimidazole → 5-phosphoribosyl-5-carboxyaminoimidazole + H+  (cytosol)
   Genes: gvg:HMPREF0421_20883

47. Adenylokinase (rxn27685_c), EC 2.7.4.3
   ATP + AMP + H+ ⇌ 2 ADP  (cytosol)
   Genes: gva:HMPREF0424_0272

48. Glutamine Ribosylpyrophosphate 5-Phosphate Amidotransferase (rxn28100_c), EC 2.4.2.14
   H2O + L-Glutamine + PRPP → 5-Phosphoribosylamine + PPi + L-Glutamate + H+  (cytosol)
   Genes: gvg:HMPREF0421_20875

49. Phosphoribosylglycinamide Synthetase (rxn27916_c), EC 6.3.4.13
   ATP + Glycine + 5-Phosphoribosylamine → GAR + ADP + Phosphate + H+  (cytosol)
   Genes: gvg:HMPREF0421_20877

50. Adp-Ribose Pyrophosphatase (rxn28560_c), EC 3.6.1.-, 3.6.1.13, 3.6.1.21
   ADPribose + H2O → AMP + 2 H+ + ribose-5-phosphate  (cytosol)
   Genes: abf:AMK58_07700

51. 1-(5'-Phosphoribosyl)-5-Amino-4-Imidazolecarboxamide:Pyrophosphate Phosphoribosyltransferase (rxn03039_c), EC 2.4.2.7
   5-Amino-4-imidazolecarboxyamide + PRPP → AICAR + PPi + H+  (cytosol)
   Genes: syf:Synpcc7942_2454 or psl:Psta_3613 or gvg:HMPREF0421_20854

52. Gtp Diphosphokinase (rxn33193_c), EC 2.7.6.5
   ATP + GTP ⇌ AMP + 2 H+ + Guanosine 5'-triphosphate,3'-diphosphate  (cytosol)
   Genes: gvh:HMPREF9231_0928 or gvg:HMPREF0421_21112

53. Guanosine-5'-Triphosphate,3'-Diphosphate Pyrophosphatase (rxn33412_c), EC 3.6.1.11, 3.6.1.40
   Guanosine 5'-triphosphate,3'-diphosphate + H2O → Guanosine 3',5'-bis(diphosphate) + Phosphate + H+  (cytosol)
   Genes: gvg:HMPREF0421_20721

54. Guanosine-3',5'-bis(diphosphate) 3'-pyrophosphohydrolase (rxn33062_c), EC 3.1.7.2
   H2O + Guanosine 3',5'-bis(diphosphate) → PPi + GDP  (cytosol)
   Genes: gvh:HMPREF9231_0928

55. 3.6.4.9-RXN (rxn38233_c), EC 3.6.1.15, 3.6.1.3, 3.6.1.5
   H2O + ATP → ADP + Phosphate + H+  (cytosol)
   Genes: cmq:B840_02390 or cki:Calkr_2296 or sta:STHERM_c14920

56. APS:ATP adenylyltransferase (rxn35431_c), EC 2.7.7.53
   ATP + APS → Sulfate + H+ + AppppA  (cytosol)
   Genes: sta:STHERM_c10710 or dma:DMR_24830

57. P1,P4-Bis(5'-Adenosyl)-Tetraphosphate Adenylohydrolase (rxn00133_c), EC 3.6.1.17, 3.6.1.61
   AppppA + H2O ⇌ ATP + AMP + H+  (cytosol)
   Genes: pas:Pars_2202

58. ADP:ATP adenylyltransferase (rxn35428_c), EC 2.7.7.53
   ATP + ADP → Phosphate + H+ + AppppA  (cytosol)
   Genes: sta:STHERM_c10710 or dma:DMR_24830

59. 5'-Nucleotidase (rxn31973_c), EC 3.1.3.5
   H2O + AMP → Phosphate + Adenosine  (cytosol)
   Genes: bih:BIP78_1623

60. 2'-Deoxyadenosine 5'-monophosphate phosphohydrolase (rxn33474_c), EC 3.1.3.5
   H2O + dAMP → Deoxyadenosine + Phosphate  (cytosol)
   Genes: bih:BIP78_1623

61. Phosphoribosylaminoimidazole-Succinocarboxamide Synthetase (rxn37546_c), EC 6.3.2.6
   ATP + L-Aspartate + 5'-Phosphoribosyl-4-carboxy-5-aminoimidazole → ADP + Phosphate + 2 H+ + SAICAR  (cytosol)
   Genes: gvh:HMPREF9231_0695